Glycerophospholipid Metabolism in an organism or community that the file does not name
Subsystem of cleanWorkspace (franciscozorrilla/Chalmers-iGEM2018), a genome-scale metabolic model of an organism or community that the file does not name. It holds 59 reactions.

reaction | equation | compartment | EC | gene rule | PMID
R01799: CTP:phosphatidate cytidyltransferase | CTP + Phosphatidate => Diphosphate + CDP-diacylglycerol | system | 2.7.7.41 | - | -
R02030: CDP-diacylglycerol:phosphatidylglycerol 3-phosphatidyltransferase | CDP-diacylglycerol + Phosphatidylglycerol => CMP + Cardiolipin | system | 2.7.8.- | - | -
R07390: cardiolipin synthase | 2 Phosphatidylglycerol => Glycerol + Cardiolipin | system | 2.7.8.- | - | -
CLPNS120pp: cardiolipin synthase (periplasmic, n-C12:0) | cardiolipin (tetradodecanoyl, n-C12:0) + Glycerol <=> 2 Phosphatidylglycerol (didodecanoyl, n-C12:0) | system | - | - | -
CLPNS140pp: cardiolipin synthase (periplasmic, n-C14:0) | cardiolipin (tetratetradecanoyl, n-C14:0) + Glycerol <=> 2 Phosphatidylglycerol (ditetradecanoyl, n-C14:0) | system | - | - | -
CLPNS141pp: cardiolipin synthase (periplasmic, n-C14:1) | cardiolipin (tetratetradec-7-enoyl, n-C14:1) + Glycerol <=> 2 Phosphatidylglycerol (ditetradec-7-enoyl, n-C14:1) | system | - | - | -
CLPNS160pp: cardiolipin synthase (periplasmic, n-C16:0) | cardiolipin (tetrahexadecanoyl, n-C16:0) + Glycerol <=> 2 Phosphatidylglycerol (dihexadecanoyl, n-C16:0) | system | - | - | -
CLPNS161pp: cardiolipin synthase (periplasmic, n-C16:1) | cardiolipin (tetrahexadec-9-enoyl, n-C16:1) + Glycerol <=> 2 Phosphatidylglycerol (dihexadec-9-enoyl, n-C16:1) | system | - | - | -
CLPNS180pp: cardiolipin synthase (periplasmic, n-C18:0) | cardiolipin (tetraoctadecanoyl, n-C18:0) + Glycerol <=> 2 Phosphatidylglycerol (dioctadecanoyl, n-C18:0) | system | - | - | -
CLPNS181pp: cardiolipin synthase (periplasmic, n-C18:1) | cardiolipin (tetraoctadec-11-enoyl, n-C18:1) + Glycerol <=> 2 Phosphatidylglycerol (dioctadec-11-enoyl, n-C18:1) | system | - | - | -
G3PAT120: glycerol-3-phosphate acyltransferase (C12:0) | Dodecanoyl-ACP (n-C12:0ACP) + Glycerol 3-phosphate => 1-dodecanoyl-sn-glycerol 3-phosphate | system | 2.3.1.15 | - | -
AGPAT120: _1-tetradecanoyl-sn-glycerol 3-phosphate O-acyltransferase (n-C12:0) | Dodecanoyl-ACP (n-C12:0ACP) + 1-dodecanoyl-sn-glycerol 3-phosphate => 1,2-didodecanoyl-sn-glycerol 3-phosphate | system | 2.3.1.51 | - | -
DASYN120: CDP-diacylglycerol synthetase (n-C12:0) | CTP + 1,2-didodecanoyl-sn-glycerol 3-phosphate => Diphosphate + CDP-1,2-didodecanoylglycerol | system | 2.7.7.41 | - | -
PSSA120: Phosphatidylserine syntase (n-C12:0) | L-Serine + CDP-1,2-didodecanoylglycerol => CMP + phosphatidylserine (didodecanoyl, n-C12:0) | system | 2.7.8.8 | - | -
PSD120: Phosphatidylserine decarboxylase (n-C12:0) | phosphatidylserine (didodecanoyl, n-C12:0) => CO2 + phosphatidylethanolamine (didodecanoyl, n-C12:0) | system | 4.1.1.65 | - | -
PGSA120: Phosphatidylglycerol synthase (n-C12:0) | Glycerol 3-phosphate + CDP-1,2-didodecanoylglycerol => CMP + Phosphatidylglycerophosphate (didodecanoyl, n-C12:0) | system | 2.7.8.5 | - | -
PGPP120: phosphatidylglycerol phosphate phosphatase (n-C14:0) | H2O + Phosphatidylglycerophosphate (didodecanoyl, n-C12:0) => Phosphatidylglycerol (didodecanoyl, n-C12:0) + Phosphate | system | 3.1.3.27 | - | -
G3PAT140: glycerol-3-phosphate acyltransferase (C14:0) | Glycerol 3-phosphate + Myristoyl-ACP (n-C14:0ACP) => 1-tetradecanoyl-sn-glycerol 3-phosphate | system | 2.3.1.15 | - | -
AGPAT140: _1-tetradecanoyl-sn-glycerol 3-phosphate O-acyltransferase (n-C14:0) | Myristoyl-ACP (n-C14:0ACP) + 1-tetradecanoyl-sn-glycerol 3-phosphate => 1,2-ditetradecanoyl-sn-glycerol 3-phosphate | system | 2.3.1.51 | - | -
DASYN140: CDP-diacylglycerol synthetase (n-C14:0) | CTP + 1,2-ditetradecanoyl-sn-glycerol 3-phosphate => Diphosphate + CDP-1,2-ditetradecanoylglycerol | system | 2.7.7.41 | - | -
PSSA140: Phosphatidylserine syntase (n-C14:0) | L-Serine + CDP-1,2-ditetradecanoylglycerol => CMP + phosphatidylserine (ditetradecanoyl, n-C14:0) | system | - | - | -
PSD140: Phosphatidylserine decarboxylase (n-C14:0) | phosphatidylserine (ditetradecanoyl, n-C14:0) => CO2 + phosphatidylethanolamine (ditetradecanoyl, n-C14:0) | system | - | - | -
PGSA140: Phosphatidylglycerol synthase (n-C14:0) | Glycerol 3-phosphate + CDP-1,2-ditetradecanoylglycerol => CMP + Phosphatidylglycerophosphate (ditetradecanoyl, n-C14:0) | system | - | - | -
PGPP140: phosphatidylglycerol phosphate phosphatase (n-C14:0) | H2O + Phosphatidylglycerophosphate (ditetradecanoyl, n-C14:0) => Phosphatidylglycerol (ditetradecanoyl, n-C14:0) + Phosphate | system | - | - | -
G3PAT141: glycerol-3-phosphate acyltransferase (C14:1) | Glycerol 3-phosphate + cis-tetradec-7-enoyl-[acyl-carrier protein] (n-C14:1) => 1-tetradec-7-enoyl-sn-glycerol 3-phosphate | system | 2.3.1.15 | - | -
AGPAT141: _1-tetradec-7-enoyl-sn-glycerol 3-phosphate O-acyltransferase (n-C14:1) | cis-tetradec-7-enoyl-[acyl-carrier protein] (n-C14:1) + 1-tetradec-7-enoyl-sn-glycerol 3-phosphate => 1,2-ditetradec-7-enoyl-sn-glycerol 3-phosphate | system | 2.3.1.51 | - | -
DASYN141: CDP-diacylglycerol synthetase (n-C14:1) | CTP + 1,2-ditetradec-7-enoyl-sn-glycerol 3-phosphate => Diphosphate + CDP-1,2-ditetradec-7-enoylglycerol | system | 2.7.7.41 | - | -
PSSA141: Phosphatidylserine syntase (n-C14:1) | L-Serine + CDP-1,2-ditetradec-7-enoylglycerol => CMP + phosphatidylserine (ditetradec-7-enoyl, n-C14:1) | system | - | - | -
PSD141: Phosphatidylserine decarboxylase (n-C14:1) | phosphatidylserine (ditetradec-7-enoyl, n-C14:1) => CO2 + phosphatidylethanolamine (ditetradec-7-enoyl, n-C14:1) | system | - | - | -
PGSA141: Phosphatidylglycerol synthase (n-C14:1) | Glycerol 3-phosphate + CDP-1,2-ditetradec-7-enoylglycerol => CMP + Phosphatidylglycerophosphate (ditetradec-7-enoyl, n-C14:1) | system | - | - | -
PGPP141: phosphatidylglycerol phosphate phosphatase (n-C14:1) | H2O + Phosphatidylglycerophosphate (ditetradec-7-enoyl, n-C14:1) => Phosphatidylglycerol (ditetradec-7-enoyl, n-C14:1) + Phosphate | system | - | - | -
G3PAT160: glycerol-3-phosphate acyltransferase (C16:0) | Glycerol 3-phosphate + Palmitoyl-ACP (n-C16:0ACP) => 1-hexadecanoyl-sn-glycerol 3-phosphate | system | 2.3.1.15 | - | -
AGPAT160: _1-hexadecanoyl-sn-glycerol 3-phosphate O-acyltransferase (n-C16:0) | Palmitoyl-ACP (n-C16:0ACP) + 1-hexadecanoyl-sn-glycerol 3-phosphate => 1,2-dihexadecanoyl-sn-glycerol 3-phosphate | system | 2.3.1.51 | - | -
DASYN160: CDP-diacylglycerol synthetase (n-C16:0) | CTP + 1,2-dihexadecanoyl-sn-glycerol 3-phosphate => Diphosphate + CDP-1,2-dihexadecanoylglycerol | system | 2.7.7.41 | - | -
PSSA160: Phosphatidylserine syntase (n-C16:0) | L-Serine + CDP-1,2-dihexadecanoylglycerol => CMP + phosphatidylserine (dihexadecanoyl, n-C16:0) | system | 2.7.8.8 | - | -
PSD160: Phosphatidylserine decarboxylase (n-C16:0) | phosphatidylserine (dihexadecanoyl, n-C16:0) => CO2 + phosphatidylethanolamine (dihexadecanoyl, n-C16:0) | system | 4.1.1.65 | - | -
PGSA160: Phosphatidylglycerol synthase (n-C16:0) | Glycerol 3-phosphate + CDP-1,2-dihexadecanoylglycerol => CMP + Phosphatidylglycerophosphate (dihexadecanoyl, n-C16:0) | system | 2.7.8.5 | - | -
PGPP160: phosphatidylglycerol phosphate phosphatase (n-C16:0) | H2O + Phosphatidylglycerophosphate (dihexadecanoyl, n-C16:0) => Phosphatidylglycerol (dihexadecanoyl, n-C16:0) + Phosphate | system | 3.1.3.27 | - | -
G3PAT161: glycerol-3-phosphate acyltransferase (C16:1) | Glycerol 3-phosphate + cis-hexadec-9-enoyl-[acyl-carrier protein] (n-C16:1) => 1-hexadec-9-enoyl-sn-glycerol 3-phosphate | system | 2.3.1.15 | - | -
AGPAT161: _1-hexadec-7-enoyl-sn-glycerol 3-phosphate O-acyltransferase (n-C16:1) | cis-hexadec-9-enoyl-[acyl-carrier protein] (n-C16:1) + 1-hexadec-9-enoyl-sn-glycerol 3-phosphate => 1,2-dihexadec-9-enoyl-sn-glycerol 3-phosphate | system | 2.3.1.51 | - | -
DASYN161: CDP-diacylglycerol synthetase (n-C16:1) | CTP + 1,2-dihexadec-9-enoyl-sn-glycerol 3-phosphate => Diphosphate + CDP-1,2-dihexadec-9-enoylglycerol | system | 2.7.7.41 | - | -
PSSA161: Phosphatidylserine syntase (n-C16:1) | L-Serine + CDP-1,2-dihexadec-9-enoylglycerol => CMP + phosphatidylserine (dihexadec-9-enoyl, n-C16:1) | system | 2.7.8.8 | - | -
PSD161: Phosphatidylserine decarboxylase (n-C16:1) | phosphatidylserine (dihexadec-9-enoyl, n-C16:1) => CO2 + phosphatidylethanolamine (dihexadec-9enoyl, n-C16:1) | system | 4.1.1.65 | - | -
PGSA161: Phosphatidylglycerol synthase (n-C16:1) | Glycerol 3-phosphate + CDP-1,2-dihexadec-9-enoylglycerol => CMP + Phosphatidylglycerophosphate (dihexadec-9-enoyl, n-C16:1) | system | 2.7.8.5 | - | -
PGPP161: phosphatidylglycerol phosphate phosphatase (n-C16:1) | H2O + Phosphatidylglycerophosphate (dihexadec-9-enoyl, n-C16:1) => Phosphatidylglycerol (dihexadec-9-enoyl, n-C16:1) + Phosphate | system | 3.1.3.27 | - | -
G3PAT180: glycerol-3-phosphate acyltransferase (C18:0) | Glycerol 3-phosphate + Octadecanoyl-ACP (n-C18:0ACP) => 1-octadecanoyl-sn-glycerol 3-phosphate | system | 2.3.1.15 | - | -
AGPAT180: _1-octadecanoyl-sn-glycerol 3-phosphate O-acyltransferase (n-C18:0) | Octadecanoyl-ACP (n-C18:0ACP) + 1-octadecanoyl-sn-glycerol 3-phosphate => 1,2-dioctadecanoyl-sn-glycerol 3-phosphate | system | 2.3.1.51 | - | -
DASYN180: CDP-diacylglycerol synthetase (n-C18:0) | CTP + 1,2-dioctadecanoyl-sn-glycerol 3-phosphate => Diphosphate + CDP-1,2-dioctadecanoylglycerol | system | 2.7.7.41 | - | -
PSSA180: Phosphatidylserine syntase (n-C18:0) | L-Serine + CDP-1,2-dioctadecanoylglycerol => CMP + phosphatidylserine (dioctadecanoyl, n-C18:0) | system | 2.7.8.8 | - | -
PSD180: Phosphatidylserine decarboxylase (n-C18:0) | phosphatidylserine (dioctadecanoyl, n-C18:0) => CO2 + phosphatidylethanolamine (dioctadecanoyl, n-C18:0) | system | 4.1.1.65 | - | -
PGSA180: Phosphatidylglycerol synthase (n-C18:0) | Glycerol 3-phosphate + CDP-1,2-dioctadecanoylglycerol => CMP + Phosphatidylglycerophosphate (dioctadecanoyl, n-C18:0) | system | 2.7.8.5 | - | -
PGPP180: phosphatidylglycerol phosphate phosphatase (n-C18:0) | H2O + Phosphatidylglycerophosphate (dioctadecanoyl, n-C18:0) => Phosphatidylglycerol (dioctadecanoyl, n-C18:0) + Phosphate | system | 3.1.3.27 | - | -
G3PAT181: glycerol-3-phosphate acyltransferase (C18:1) | Glycerol 3-phosphate + cis-octadec-11-enoyl-[acyl-carrier protein] (n-C18:1) => 1-octadec-11-enoyl-sn-glycerol 3-phosphate | system | 2.3.1.15 | - | -
AGPAT181: _1-octadec-7-enoyl-sn-glycerol 3-phosphate O-acyltransferase (n-C18:1) | cis-octadec-11-enoyl-[acyl-carrier protein] (n-C18:1) + 1-octadec-11-enoyl-sn-glycerol 3-phosphate => 1,2-dioctadec-11-enoyl-sn-glycerol 3-phosphate | system | 2.3.1.51 | - | -
DASYN181: CDP-diacylglycerol synthetase (n-C18:1) | CTP + 1,2-dioctadec-11-enoyl-sn-glycerol 3-phosphate => Diphosphate + CDP-1,2-dioctadec-11-enoylglycerol | system | 2.7.7.41 | - | -
PSSA181: Phosphatidylserine syntase (n-C18:1) | L-Serine + CDP-1,2-dioctadec-11-enoylglycerol => CMP + phosphatidylserine (dioctadec-11-enoyl, n-C18:1) | system | 2.7.8.8 | - | -
PSD181: Phosphatidylserine decarboxylase (n-C18:1) | phosphatidylserine (dioctadec-11-enoyl, n-C18:1) => CO2 + phosphatidylethanolamine (dioctadec-11-enoyl, n-C18:1) | system | 4.1.1.65 | - | -
PGSA181: Phosphatidylglycerol synthase (n-C18:1) | Glycerol 3-phosphate + CDP-1,2-dioctadec-11-enoylglycerol => CMP + Phosphatidylglycerophosphate (dioctadec-11-enoyl, n-C18:1) | system | 2.7.8.5 | - | -
PGPP181: phosphatidylglycerol phosphate phosphatase (n-C18:1) | H2O + Phosphatidylglycerophosphate (dioctadec-11-enoyl, n-C18:1) => Phosphatidylglycerol (dioctadec-11-enoyl, n-C18:1) + Phosphate | system | 3.1.3.27 | - | -